Result_Synechocystis_iJN678 (ankueken/SCC): Biotin metabolism
Organism: Synechocystis sp. PCC 6803
3 reactions and 3 genes.

- H+ + L-Alanine + Pimeloyl-CoA ⇌ CO2 + CoA + 8-Amino-7-oxononanoate in the cytosol. 8-amino-7-oxononanoate synthase (EC 2.3.1.47), encoded by slr0917.
- ATP + CO2 + 7,8-Diaminononanoate ⇌ ADP + 3 H+ + Phosphate + Dethiobiotin in the cytosol. dethiobiotin synthase (EC 6.3.3.3), encoded by slr0523.
- S-Adenosyl-L-methionine + Dethiobiotin + Sulfur → H+ + Biotin + 5'-Deoxyadenosine + L-Methionine in the cytosol. Biotin synthase (EC 2.8.1.6), encoded by slr1364.

Genes: slr0917, slr1364, slr0523